(-)-dehydrodiconiferyl alcohol degradation in Phenylobacterium zucineum
Subsystem of Phenylobacterium-zucineum (paromita98/RECONSTRUCTION-OF-GENOME-SCALE-METABOLIC-MODEL), a genome-scale metabolic model of Phenylobacterium zucineum. It holds 5 reactions and 9 genes.

1. Benzaldehyde:NAD+ oxidoreductase (rxn01032_c0), EC 1.2.1.29
   H2O + NAD + Benzaldehyde <-> 2 H+ + NADH + Benzoate  (cytosol)
   Genes: NC_011144_1_1842052_1843425 or NC_011144_1_2233759_2232326 or NC_011144_1_2827533_2826115 or NC_011144_1_3263179_3261734
   KEGG R01419, R01486; MetaNetX MNXR96365

2. Gentisate aldehyde:NAD+ oxidoreductase (rxn01918_c0), EC 1.2.1.29
   H2O + NAD + Gentisate aldehyde <-> 2 H+ + NADH + Gentisate  (cytosol)
   Genes: NC_011144_1_1842052_1843425 or NC_011144_1_2233759_2232326 or NC_011144_1_2827533_2826115 or NC_011144_1_3263179_3261734
   KEGG R02655; MetaNetX MNXR105348

3. 4-Hydroxyphenylacetaldehyde:NAD+ oxidoreductase (rxn01943_c0), EC 1.2.1.29
   H2O + NAD + 4-Hydroxyphenylacetaldehyde <-> 2 H+ + NADH + 4-Hydroxyphenylacetate  (cytosol)
   Genes: NC_011144_1_1842052_1843425 or NC_011144_1_2233759_2232326 or NC_011144_1_2827572_2826115 or NC_011144_1_3263179_3261734
   MetaNetX MNXR95004

4. 3,4-Dihydroxyphenylacetaldehyde:NAD+ oxidoreductase (rxn02364_c0), EC 1.2.1.3, 1.1.1.70
   H2O + NAD + Protocatechuatealdehyde <-> 2 H+ + NADH + Homoprotocatechuate  (cytosol)
   Genes: NC_011144_1_1133377_1131989 or NC_011144_1_1842034_1843413 or NC_011144_1_2233684_2232263 or NC_011144_1_2827533_2826115 or NC_011144_1_3263137_3261725
   KEGG R03300; MetaNetX MNXR94831

5. p-cumic aldehyde:NAD+ oxidoreductase (rxn03550_c0), EC 1.2.1.29
   H2O + NAD + Cuminaldehyde <-> 2 H+ + NADH + p-Cumate  (cytosol)
   Genes: NC_011144_1_1842052_1843425 or NC_011144_1_2233759_2232326 or NC_011144_1_2827533_2826115 or NC_011144_1_3263179_3261734
   KEGG R05235; MetaNetX MNXR109411

Genes: NC_011144_1_1842052_1843425, NC_011144_1_2233759_2232326, NC_011144_1_2827533_2826115, NC_011144_1_3263179_3261734, NC_011144_1_2827572_2826115, NC_011144_1_1133377_1131989, NC_011144_1_1842034_1843413, NC_011144_1_2233684_2232263, NC_011144_1_3263137_3261725